One subsystem of P. pastoris model iMT1026 v3 (Ampholyt/ppa-yli-comparison), a genome-scale metabolic model of Komagataella phaffii GS115: 11 reactions and 8 genes.

1. xylose reductase, EC 1.1.1.21
   H+ + NADPH + D-Xylose => NADP + Xylitol  (cytosol)
   Genes: PAS_chr2-1_0573 or PAS_chr3_0744

2. xylitol dehydrogenase (D-xyulose-forming), EC 1.1.1.9
   NAD+ + Xylitol => H+ + NADH + D-Xylulose  (cytosol)

3. xylulokinase, EC 2.7.1.17
   ATP + D-Xylulose => H+ + ADP + D-Xylulose 5-phosphate  (cytosol)
   Genes: PAS_chr1-1_0280

4. Ribulose 5-phosphatase, EC 3.1.3.23
   H2O + D-Ribulose 5-phosphate => Phosphate + D-ribulose  (cytosol)

5. D-arabitol dehydrogenase (D-ribulose-forming), EC 1.1.1.11
   H+ + NADPH + D-ribulose => NADP + D-Arabitol  (cytosol)
   Genes: PAS_chr4_0433

6. D-ribulokinase, EC 2.7.1.47
   H+ + ADP + D-Ribulose 5-phosphate <=> ATP + D-ribulose  (cytosol)

7. D-arabitol dehydrogenase (D-ribulose-forming), EC 1.1.1.250
   H+ + NADH + D-ribulose => NAD+ + D-Arabitol  (cytosol) Closed in the default model.

8. L-rhamnose dehydrogenase
   NAD+ + L-rhamnose <=> H+ + NADH + L-rhamnono-1,4-lactone  (cytosol)
   Genes: PAS_chr4_0338

9. L-rhamnonic acid lactonase
   H2O + L-rhamnono-1,4-lactone <=> H+ + L-rhamnonate  (cytosol)
   Genes: PAS_chr4_0339

10. L-rhamnonate dehydratase
   L-rhamnonate => H2O + 2-keto-3-deoxy-L-rhamnonate  (cytosol)
   Genes: PAS_chr1-4_0075

11. 2-keto-3-deoxy-L-rhamnonate aldolase, EC 1.1.1.173
   2-keto-3-deoxy-L-rhamnonate => Pyruvate + L-Lactaldehyde  (cytosol)
   Genes: PAS_chr4_0341

Genes: PAS_chr2-1_0573, PAS_chr3_0744, PAS_chr1-1_0280, PAS_chr4_0433, PAS_chr4_0338, PAS_chr4_0339, PAS_chr1-4_0075, PAS_chr4_0341

Subsystem: Sugar alcohol and other sugar metabolism